Cardiolipin Biosynthesis CL(18:1(9Z)/18:2(9Z,12Z)/22:5(4Z,7Z,10Z,13Z,16Z)/18:2(9Z,12Z)) (SMP0079316, PW080332)

Organism: Bos taurus
Category: Metabolic

Description:
Cardiolipin (CL) is an important component of the inner mitochondrial membrane where it constitutes about 20% of the total lipid composition. It is essential for the optimal function of numerous enzymes that are involved in mitochondrial energy metabolism. (Wikipedia) Cardiolipin biosynthesis occurs mainly in the mitochondria, but there also exists an alternative synthesis route for CDP-diacylglycerol that takes place in the endoplasmic reticulum. This second route may supplement this pathway. All membrane-localized enzymes are coloured dark green in the image. First, dihydroxyacetone phosphate (or glycerone phosphate) from glycolysis is used by the cytosolic enzyme glycerol-3-phosphate dehydrogenase [NAD(+)] to synthesize sn-glycerol 3-phosphate. Second, the mitochondrial outer membrane enzyme glycerol-3-phosphate acyltransferase esterifies an acyl-group to the sn-1 position of sn-glycerol 3-phosphate to form 1-acyl-sn-glycerol 3-phosphate (lysophosphatidic acid or LPA). Third, the enzyme 1-acyl-sn-glycerol-3-phosphate acyltransferase converts LPA into phosphatidic acid (PA or 1,2-diacyl-sn-glycerol 3-phosphate) by esterifying an acyl-group to the sn-2 position of the glycerol backbone. PA is then transferred to the inner mitochondrial membrane to continue cardiolipin synthesis. Fourth, magnesium-dependent phosphatidate cytidylyltransferase catalyzes the conversion of PA into CDP-diacylglycerol. Fifth, CDP-diacylglycerol--glycerol-3-phosphate 3-phosphatidyltransferase synthesizes phosphatidylglycerophosphate (PGP). Sixth, phosphatidylglycerophosphatase and protein-tyrosine phosphatase dephosphorylates PGP to form phosphatidylglycerol (PG). Last, cardiolipin synthase catalyzes the synthesis of cardiolipin by transferring a phosphatidyl group from a second CDP-diacylglycerol to PG. It requires a divalent metal cation cofactor.

Reactions and transport:
1. NADH + Dihydroxyacetone phosphate + Hydrogen Ion => NAD + Glycerol 3-phosphate; catalyst: Glycerol-3-phosphate dehydrogenase [NAD(+)], cytoplasmic (GPD1)
2. Oleoyl-CoA + Glycerol 3-phosphate => Coenzyme A + LPA(18:1(9Z)/0:0); catalyst: Dihydroxyacetone phosphate acyltransferase (GNPAT)
3. Linoleoyl-CoA + LPA(18:1(9Z)/0:0) => Coenzyme A + PA(18:1(9Z)/18:2(9Z,12Z)); catalyst: 1-acyl-sn-glycerol-3-phosphate acyltransferase delta (AGPAT4)
4. Transport: PA(18:1(9Z)/18:2(9Z,12Z)) [Mitochondrial Outer Membrane] => PA(18:1(9Z)/18:2(9Z,12Z)) [Mitochondrial Inner Membrane]
5. Cytidine triphosphate + PA(18:1(9Z)/18:2(9Z,12Z)) => CDP-DG(18:1(9Z)/18:2(9Z,12Z)) + Pyrophosphate; catalyst: Phosphatidate cytidylyltransferase 2 (CDS2); EC 2.7.7.41
6. CDP-DG(18:1(9Z)/18:2(9Z,12Z)) + Glycerol 3-phosphate => Cytidine monophosphate + PGP(18:1(9Z)/18:2(9Z,12Z)); catalyst: CDP-diacylglycerol--glycerol-3-phosphate 3-phosphatidyltransferase, mitochondrial (PGS1); EC 2.7.8.5
7. Water + PGP(18:1(9Z)/18:2(9Z,12Z)) => PG(18:1(9Z)/18:2(9Z,12Z)) + Phosphate; catalyst: Protein tyrosine phosphatase, mitochondrial 1 (PTPMT1)
8. PG(18:1(9Z)/18:2(9Z,12Z)) + CDP-DG(22:5(4Z,7Z,10Z,13Z,16Z)/18:2(9Z,12Z)) => Cytidine monophosphate + CL(18:1(9Z)/18:2(9Z,12Z)/22:5(4Z,7Z,10Z,13Z,16Z)/18:2(9Z,12Z)); catalyst: CRLS1 protein (CRLS1)

Linked pathways:
Glycolysis via Dihydroxyacetone phosphate

Proteins:
Glycerol-3-phosphate dehydrogenase [NAD(+)], cytoplasmic (GPD1, Q5EA88); Phosphatidate cytidylyltransferase 2 (CDS2, A0JNC1); Dihydroxyacetone phosphate acyltransferase (GNPAT, A4IF87); CDP-diacylglycerol--glycerol-3-phosphate 3-phosphatidyltransferase, mitochondrial (PGS1, Q2KJ28); CRLS1 protein (CRLS1, A5PJS7); Protein tyrosine phosphatase, mitochondrial 1 (PTPMT1, Q2NKZ7); 1-acyl-sn-glycerol-3-phosphate acyltransferase delta (AGPAT4, Q5E9R2)

Metabolites:
CDP-DG(18:1(9Z)/18:2(9Z,12Z)); CDP-DG(22:5(4Z,7Z,10Z,13Z,16Z)/18:2(9Z,12Z)); CL(18:1(9Z)/18:2(9Z,12Z)/22:5(4Z,7Z,10Z,13Z,16Z)/18:2(9Z,12Z)); Coenzyme A; Cytidine monophosphate; Cytidine triphosphate; Dihydroxyacetone phosphate; Glycerol 3-phosphate; Hydrogen Ion; LPA(18:1(9Z)/0:0); Linoleoyl-CoA; NAD; NADH; Oleoyl-CoA; PA(18:1(9Z)/18:2(9Z,12Z)); PG(18:1(9Z)/18:2(9Z,12Z)); PGP(18:1(9Z)/18:2(9Z,12Z)); Phosphate; Pyrophosphate; Water